NADPH repair (prokaryotes) in an organism or community that the file does not name
Subsystem of bin_023 (David-Lee86/min-com-choc), a genome-scale metabolic model of an organism or community that the file does not name. It holds 4 reactions and 3 genes.

1. RXN-20457
   NADPH + H2O -> (S)-NADPHX  (cytosol)

2. (6S)-6beta-hydroxy-1,4,5,6-tetrahydronicotinamide-adenine-dinucleotide-phosphate hydro-lyase (ADP-hydrolysing; NADPH-forming) (RXN-13141)
   (S)-NADPHX + ADP -> NADPH + AMP + phosphate + H+  (cytosol)
   Genes: (bin_023_contig36_34763_35245_+) or (bin_023_contig36_34512_34787_+) or (bin_023_contig36_33706_34494_+)

3. RXN-20456
   NADPH + H2O -> (R)-NADPHX  (cytosol)

4. (6R)-6beta-hydroxy-1,4,5,6-tetrahydronicotinamide-adenine-dinucleotide-phosphate 6-epimerase (RXN-13142)
   (R)-NADPHX -> (S)-NADPHX  (cytosol)
   Genes: (bin_023_contig36_34763_35245_+) or (bin_023_contig36_34512_34787_+) or (bin_023_contig36_33706_34494_+)